Selenocompound metabolism in Gardnerella vaginalis
Subsystem of 2702.299 (emmamglass/Gardnerella-Interactions), a genome-scale metabolic model of Gardnerella vaginalis. It holds 7 reactions and 20 genes.
The model file names no subsystems; reactions are grouped by the subsystem or pathway that their identifiers have in BiGG, VMH, KEGG or MetaCyc, so a group may be only a fragment of its pathway.
Identifiers like mhad:B586_16720 are KEGG genes, often of other species, which seem to stand in for this genome's matching genes.

- Selenite + 3 NADPH + 4 H+ <-> Selenide + 3 H2O + 3 NADP in the cytosol. Hydrogen selenide:NADP+ oxidoreductase (EC 1.8.1.-, 1.8.1.9), encoded by mhad:B586_16720 or tto:Thethe_00299 or cte:CT1512 or lrt:LRI_0841 or mcht:MCHIJ_41150 or lrr:N134_01965.
- H2O + ATP + Selenide <-> Selenophosphate + Phosphate + AMP + H+ in the cytosol. Selenide,Water Dikinase (EC 2.7.9.3), encoded by abo:ABO_1725.
- Methylselenic acid + 2 NADPH + 3 H+ <-> Methaneselenol + 2 H2O + 2 NADP in the cytosol. methaneselenol:NADP+ oxidoreductase (EC 1.8.1.9), encoded by mhad:B586_16720 or tto:Thethe_00299 or cte:CT1512 or lrt:LRI_0841 or mcht:MCHIJ_41150 or lrr:N134_01965.
- Selenate + ATP <-> PPi + Adenylylselenate in the cytosol. ATP:selenate adenylyltransferase (EC 2.7.7.4), encoded by dvn:HQ394_03370 or bcee:V568_102001 or rpa:RPA0753 or hhl:Halha_2370 or rpc:RPC_4017 or fer:FNB15_04195 or aol:S58_11700.
- O-Phosphorylhomoserine + Selenocysteine <-> Phosphate + Selenocystathionine in the cytosol. O-phosphorylhomoserine phosphate-lyase (adding selenocysteine) (EC 2.5.1.48), encoded by lor:AYI71_14770.
- Selenocystathionine + H2O <-> Selenohomocysteine + NH3 + Pyruvate in the cytosol. Selenocystathionine L-homocysteine-lyase (deaminating) (EC 4.4.1.8), encoded by lff:LBFF_0855 or lre:Lreu_0293 or lre:Lreu_1912.
- 5-Methyltetrahydropteroyltri-L-glutamate + Selenohomocysteine <-> Selenomethionine + Tetrahydropteroyltri-L-glutamate in the cytosol. 5-methyltetrahydropteroyltri-L-glutamate:L-selenohomocysteine Se-methyltransferase (EC 2.1.1.13, 2.1.1.14), encoded by lff:LBFF_0396 or lgn:ABM34_06415.

Genes: mhad:B586_16720, tto:Thethe_00299, cte:CT1512, lrt:LRI_0841, mcht:MCHIJ_41150, lrr:N134_01965, dvn:HQ394_03370, bcee:V568_102001, rpa:RPA0753, hhl:Halha_2370, rpc:RPC_4017, fer:FNB15_04195, aol:S58_11700, lff:LBFF_0855, lre:Lreu_0293, lre:Lreu_1912, abo:ABO_1725, lff:LBFF_0396, lgn:ABM34_06415, lor:AYI71_14770